Lipopolysaccharide Biosynthesis / Recycling in Escherichia coli (genome 562.48252)
Subsystem of BiGGr 562_48252, a genome-scale metabolic model of Escherichia coli (genome 562.48252). It holds 22 reactions and 23 genes.
The model file names no subsystems; reactions are grouped by the subsystem or pathway that their identifiers have in BiGG, VMH, KEGG or MetaCyc, so a group may be only a fragment of its pathway.

1. Tetraacyldisaccharide 4'kinase (TDSK), EC 2.7.1.130
   ATP(4-) + 2,3,2',3'-tetrakis(3-hydroxytetradecanoyl)-alpha-D-glucosaminyl-1,6-beta-D-glucosamine 1-phosphate(2-) => ADP(3-) + hydron + lipid IVA(4-)  (cytosol)
   Genes: JPFDGIID_03027

2. D-glycero-D-manno-hepose 1-phosphate adenyltransferase (GMHEPAT), EC 2.7.7.70
   ATP(4-) + D-glycero-beta-D-manno-heptose 1-phosphate(2-) + hydron => ADP-D-glycero-beta-D-manno-heptose(2-) + diphosphate(3-)  (cytosol)
   Genes: JPFDGIID_00673

3. ADP-D-glycero-D-manno-heptose epimerase (AGMHE), EC 5.1.3.20
   ADP-D-glycero-beta-D-manno-heptose(2-) => ADP-L-glycero-beta-D-manno-heptose(2-)  (cytosol)
   Genes: JPFDGIID_00103

4. heptosyltransferase I (LPS core synthesis) (HEPT1), EC 2.4
   ADP-L-glycero-beta-D-manno-heptose(2-) + (Kdo)2-lipid A(6-) (E. coli) => ADP(3-) + hydron + heptosyl-(KDO)2-lipid A(6-)  (cytosol)
   Genes: JPFDGIID_00101

5. 3-deoxy-D-manno-octulosonic acid transferase (MOAT), EC 2.4.99.12
   CMP-3-deoxy-beta-D-manno-octulosonate(2-) + lipid IVA(4-) => cytidine 5'-monophosphate(2-) + hydron + (KDO)-lipid IVA(5-)  (cytosol)
   Genes: JPFDGIID_00091

6. 3-deoxy-D-manno-octulosonic acid transferase (MOAT2), EC 2.4.99.13
   CMP-3-deoxy-beta-D-manno-octulosonate(2-) + (KDO)-lipid IVA(5-) => cytidine 5'-monophosphate(2-) + hydron + (KDO)2-lipid IVA(6-)  (cytosol)
   Genes: JPFDGIID_00091

7. sedoheptulose 7-phosphate isomerase (S7PI), EC 5.3.1.28
   sedoheptulose 7-phosphate(2-) => D-glycero-D-manno-heptose 7-phosphate(2-)  (cytosol)
   Genes: JPFDGIID_03671

8. D-glycero-D-manno-heptose 7-phosphate kinase (GMHEPK)
   ATP(4-) + D-glycero-D-manno-heptose 7-phosphate(2-) => ADP(3-) + D-glycero-beta-D-manno-heptose 1,7-bisphosphate(4-) + hydron  (cytosol)
   Genes: JPFDGIID_00673

9. D-glycero-D-manno-heptose 1,7-bisphosphate phosphatase (GMHEPPA)
   D-glycero-beta-D-manno-heptose 1,7-bisphosphate(4-) + H2O => D-glycero-beta-D-manno-heptose 1-phosphate(2-) + phosphate  (cytosol)
   Genes: JPFDGIID_03716

10. 3-deoxy -D-manno-octulosonic -acid 8-phosphate synthase (KDOPS), EC 2.5.1.55
   aldehydo-D-arabinose 5-phosphate(2-) + H2O + phosphonatoenolpyruvate => 3-deoxy-alpha-D-manno-2-octulosonate-8-phosphate(3-) + phosphate  (cytosol)
   Genes: JPFDGIID_02751

11. 3-deoxy-manno-octulosonate-8-phosphatase (KDOPP), EC 3.1.3.45
   H2O + 3-deoxy-alpha-D-manno-2-octulosonate-8-phosphate(3-) => 3-deoxy-alpha-D-manno-oct-2-ulosonate + phosphate  (cytosol)
   Genes: JPFDGIID_00532

12. 3-deoxy-manno-octulosonate cytidylyltransferase (KDOCT2), EC 2.7.7.38
   CTP(4-) + 3-deoxy-alpha-D-manno-oct-2-ulosonate => CMP-3-deoxy-beta-D-manno-octulosonate(2-) + diphosphate(3-)  (cytosol)
   Genes: JPFDGIID_00781

13. UDP-3-O-acetylglucosamine deacetylase (UHGADA), EC 3.5.1.108
   H2O + UDP-3-O-[(3R)-3-hydroxytetradecanoyl]-N-acetylglucosamine(2-) => acetate + UDP-3-O-[(3R)-3-hydroxytetradecanoyl]-alpha-D-glucosamine(1-)  (cytosol)
   Genes: JPFDGIID_03819

14. lipid A transport via ABC system (periplasm) (LIPAabcpp)
   ATP(4-) [cytosol] + H2O [cytosol] + (Kdo)2-lipid A(6-) (E. coli) [cytosol] => ADP(3-) [cytosol] + hydron [cytosol] + (Kdo)2-lipid A(6-) (E. coli) [periplasm] + phosphate [cytosol]
   Genes: JPFDGIID_03028

15. lipid A transport via ABC system (periplasm to extracellular) (LIPAabctex)
   ATP(4-) [cytosol] + H2O [cytosol] + (Kdo)2-lipid A(6-) (E. coli) [periplasm] => ADP(3-) [cytosol] + hydron [cytosol] + (Kdo)2-lipid A(6-) (E. coli) [extracellular space] + phosphate [cytosol]
   Genes: JPFDGIID_04116 and JPFDGIID_04117 and JPFDGIID_00531 and JPFDGIID_00529 and JPFDGIID_00530 and JPFDGIID_03859 and JPFDGIID_03299

16. enterobacterial common antigen transferase (flippase, cytoplasm to periplasm) (ECAtpp)
   alpha-D-FucNAc4-(1->4)-beta-D-ManNAcA-(1->4)-D-GlcNAc-undecaprenyl diphosphate(3-) [cytosol] => alpha-D-FucNAc4-(1->4)-beta-D-ManNAcA-(1->4)-D-GlcNAc-undecaprenyl diphosphate(3-) [periplasm]
   Genes: JPFDGIID_04665

17. UDP-glucuronate C-4'' decarboxylase (UDPGDC), EC 1.1.1.305
   NAD(1-) + UDP-alpha-D-glucuronate(3-) => CO2 + NADH(2-) + UDP-beta-L-threo-pentopyranos-4-ulose(2-)  (cytosol)
   Genes: JPFDGIID_01566

18. UDP-4''-ketopentose:UDP-4-amino-4-deoxy-L-arabinose aminotransferase (UDPKAAT), EC 2.6.1.87
   L-glutamate(1-) + UDP-beta-L-threo-pentopyranos-4-ulose(2-) <=> 2-oxoglutarate(2-) + UDP-4-amino-4-deoxy-beta-L-arabinopyranose(1-)  (cytosol)
   Genes: JPFDGIID_01568

19. UDP-L-Ara4N formyltransferase (ULA4NFT), EC 2.1.2.13
   (6R)-10-formyltetrahydrofolate(2-) + UDP-4-amino-4-deoxy-beta-L-arabinopyranose(1-) => hydron + (6S)-5,6,7,8-tetrahydrofolate(2-) + UDP-4-deoxy-4-formamido-beta-L-arabinopyranose(2-)  (cytosol)
   Genes: JPFDGIID_01566

20. undecaprenyl phosphate transport (cytoplasm to periplasm) (UDCPPtppi)
   ditrans,polycis-undecaprenyl phosphate(2-) [periplasm] => ditrans,polycis-undecaprenyl phosphate(2-) [cytosol]

21. KDO(2)-lipid IV A transport via ABC system (periplasm to extracellular) (K2L4Aabctex)
   ATP(4-) [cytosol] + H2O [cytosol] + (KDO)2-lipid IVA(6-) [periplasm] => ADP(3-) [cytosol] + hydron [cytosol] + (KDO)2-lipid IVA(6-) [extracellular space] + phosphate [cytosol]
   Genes: JPFDGIID_04116 and JPFDGIID_04117 and JPFDGIID_00531 and JPFDGIID_00529 and JPFDGIID_00530 and JPFDGIID_03859 and JPFDGIID_03299

22. 3-hydroxybenzoyl-CoA thioesterase (3HBZCT)
   3-hydroxybenzoyl-CoA(4-) + H2O => 3-hydroxybenzoic acid + coenzyme A(4-)  (cytosol)
   Genes: JPFDGIID_03343

Genes: JPFDGIID_00091, JPFDGIID_03027, JPFDGIID_00781, JPFDGIID_03716, JPFDGIID_03671, JPFDGIID_00103, JPFDGIID_00673, JPFDGIID_02751, JPFDGIID_00532, JPFDGIID_03819, JPFDGIID_03028, JPFDGIID_04665, JPFDGIID_01566, JPFDGIID_01568, JPFDGIID_00101, JPFDGIID_04116, JPFDGIID_04117, JPFDGIID_00531, JPFDGIID_00529, JPFDGIID_00530, JPFDGIID_03859, JPFDGIID_03299, JPFDGIID_03343